Generated by homology with MetaCyc database (JunGeng/Microbiota-D3): glycogen degradation I
Organism: Dorea formicigenerans ATCC 27755
4 reactions and 5 genes.

reaction | equation | compartment | EC | gene rule | PMID
phosphoglucomutase;alpha-phosphoglucomutase | alpha-D-glucopyranose 1-phosphate ⇌ D-glucose-6-phosphate | system | 5.4.2.2 | NQ560_RS13700 [WP_005330885.1] | -
glucokinase;alpha-D-glucopyranose 6-kinase;ATP:D-glucose 6-phosphotransferase;hexokinase | ATP + D-Glucose → ADP + D-glucose-6-phosphate + H+ | system | 2.7.1.1, 2.7.1.2 | NQ560_RS14125 [WP_005330749.1] or NQ560_RS09410 [WP_005331356.1] | -
maltodextrin glucosidase | maltotriose + H2O → D-Glucose + Maltose | system | 3.2.1.20 | NQ560_RS14240 [WP_005335268.1] | -
amylomaltase;maltotriose alpha-1,4-glucanotransferase;maltotriose 4-alpha-glucanotransferase;maltotriose alpha-1,4-D-glucanotransferase | D-Glucose + maltotetraose ⇌ Maltose + maltotriose | system | 2.4.1.25 | malQ [WP_005332729.1] or malQ [WP_040015498.1] | -

Genes: NQ560_RS14125, NQ560_RS09410, NQ560_RS14240, malQ, NQ560_RS13700